Purine synthesis in Clostridiaceae nov ERR1022373
Subsystem of AGORA2 Clostridiaceae nov ERR1022373, a genome-scale metabolic model of Clostridiaceae nov ERR1022373, version 2.01. It holds 11 reactions and 9 genes.

1. adenylsuccinate lyase, EC 4.3.2.2
   N6-(1,2-Dicarboxyethyl)-AMP <-> AMP + Fumarate  (cytosol)
   Genes: ERR1022373.contigs.RAST.CDS.2905

2. adenylosuccinate lyase, EC 4.3.2.2
   (S)-2-[5-Amino-1-(5-phospho-D-ribosyl)imidazole-4-carboxamido]succinate <-> 5-Amino-1-(5-Phospho-D-ribosyl)imidazole-4-carboxamide + Fumarate  (cytosol)
   Genes: ERR1022373.contigs.RAST.CDS.2905

3. Phosphoribosylaminoimidazolecarboxamide Formyltransferase, EC 2.1.2.3
   10-Formyltetrahydrofolate + 5-Amino-1-(5-Phospho-D-ribosyl)imidazole-4-carboxamide <-> 5-Formamido-1-(5-phospho-D-ribosyl)imidazole-4-carboxamide + 5,6,7,8-Tetrahydrofolate  (cytosol)
   Genes: ERR1022373.contigs.RAST.CDS.2644 and ERR1022373.contigs.RAST.CDS.2644

4. IMP Cyclohydrolase, EC 2.1.2.3, 3.5.4.10
   Water + IMP <-> 5-Formamido-1-(5-phospho-D-ribosyl)imidazole-4-carboxamide  (cytosol)
   Genes: ERR1022373.contigs.RAST.CDS.2644 and ERR1022373.contigs.RAST.CDS.2644

5. Glutamine Phosphoribosyldiphosphate Amidotransferase, EC 2.4.2.14
   L-glutamine + Water + 5-Phospho-alpha-D-ribose 1-diphosphate -> L-glutamate + Diphosphate + 5-Phospho-beta-D-ribosylamine  (cytosol)
   Genes: ERR1022373.contigs.RAST.CDS.2641

6. phosphoribosylglycinamide synthetase, EC 6.3.4.13
   ATP + Glycine + 5-Phospho-beta-D-ribosylamine -> ADP + N1-(5-Phospho-D-ribosyl)glycinamide + proton + hydrogenphosphate  (cytosol)
   Genes: ERR1022373.contigs.RAST.CDS.2645

7. phosphoribosylglycinamide formyltransferase, irreversible, EC 2.1.2.2
   10-Formyltetrahydrofolate + N1-(5-Phospho-D-ribosyl)glycinamide -> N2-Formyl-N1-(5-phospho-D-ribosyl)glycinamide + proton + 5,6,7,8-Tetrahydrofolate  (cytosol)
   Genes: ERR1022373.contigs.RAST.CDS.2643

8. Phosphoribosylformylglycinamidine Synthase, EC 6.3.5.3
   ATP + N2-Formyl-N1-(5-phospho-D-ribosyl)glycinamide + L-glutamine + Water -> ADP + 2-(Formamido)-N1-(5-phospho-D-ribosyl)acetamidine + L-glutamate + proton + hydrogenphosphate  (cytosol)
   Genes: ERR1022373.contigs.RAST.CDS.2638 and unknown gene and ERR1022373.contigs.RAST.CDS.2638

9. phosphoribosylaminoimidazole synthase, EC 6.3.3.1
   ATP + 2-(Formamido)-N1-(5-phospho-D-ribosyl)acetamidine -> ADP + 5-amino-1-(5-phospho-D-ribosyl)imidazole + 2 proton + hydrogenphosphate  (cytosol)
   Genes: ERR1022373.contigs.RAST.CDS.2642

10. Phosphoribosylaminoimidazole carboxylase, EC 4.1.1.21
   5-amino-1-(5-phospho-D-ribosyl)imidazole + ATP + Bicarbonate -> 5-amino-1-(5-phospho-D-ribosyl)imidazole-4-carboxylate + ADP + proton + hydrogenphosphate  (cytosol)
   Genes: ERR1022373.contigs.RAST.CDS.2639 and unknown gene

11. phosphoribosylaminoimidazolesuccinocarboxamide synthase, EC 6.3.2.6
   5-amino-1-(5-phospho-D-ribosyl)imidazole-4-carboxylate + L-aspartate + ATP -> (S)-2-[5-Amino-1-(5-phospho-D-ribosyl)imidazole-4-carboxamido]succinate + ADP + proton + hydrogenphosphate  (cytosol)
   Genes: ERR1022373.contigs.RAST.CDS.2640